AGORA2 Streptococcus pyogenes MGAS8232: Glycolysis/gluconeogenesis
Organism: Streptococcus pyogenes MGAS8232
28 reactions and 21 genes.

- H2O + Salicin 6-phosphate -> 2-(Hydroxymethyl)phenol + D-Glucose 6-phosphate in the cytosol. 6-phospho-beta-glucosidase (EC 3.2.1.86), encoded by SPYM18_RS02760.
- D-Glucose 6-phosphate <-> beta-D-glucose 6-phosphate in the cytosol. alpha-D-Glucose 6-phosphate ketol-isomerase (EC 5.3.1.9), encoded by SPYM18_RS01050.
- beta-D-glucose 6-phosphate <-> D-Fructose 6-phosphate in the cytosol. beta-D-Glucose 6-phosphate ketol-isomerase (EC 5.3.1.9), encoded by SPYM18_RS01050.
- ATP + D-Fructose 6-phosphate -> ADP + D-Fructose 1,6-bisphosphate + H+ in the cytosol. Phosphofructokinase (EC 2.7.1.11), encoded by SPYM18_RS05325.
- D-Fructose 1,6-bisphosphate <-> Dihydroxyacetone phosphate + Glyceraldehyde 3-phosphate in the cytosol. Fructose-Bisphosphate Aldolase (EC 4.1.2.13), encoded by SPYM18_RS08420.
- Dihydroxyacetone phosphate <-> Glyceraldehyde 3-phosphate in the cytosol. Triose-Phosphate Isomerase (EC 5.3.1.1), encoded by SPYM18_RS02905.
- Glyceraldehyde 3-phosphate + H2O + NADP+ -> 3-Phospho-D-glycerate + 2 H+ + NADPH in the cytosol. glyceraldehyde-3-phosphate dehydrogenase (NADP+) irreversible, encoded by SPYM18_RS05985.
- 3-Phospho-D-glycerate + ATP <-> 3-Phospho-D-glyceroyl phosphate + ADP in the cytosol. Phosphoglycerate Kinase (EC 2.7.2.3), encoded by SPYM18_RS08390.
- Glyceraldehyde 3-phosphate + NAD+ + phosphate <-> 3-Phospho-D-glyceroyl phosphate + H+ + NADH in the cytosol. Glyceraldehyde-3-Phosphate Dehydrogenase (EC 1.2.1.12, 1.2.1.59), encoded by SPYM18_RS01270.
- D-Glycerate 2-phosphate <-> 3-Phospho-D-glycerate in the cytosol. Phosphoglycerate Mutase (EC 5.4.2.1, 5.4.2.11, 5.4.2.12), encoded by SPYM18_RS06200.
- D-Glucose 6-phosphate <-> D-Fructose 6-phosphate in the cytosol. Glucose-6-Phosphate Isomerase (EC 5.3.1.9), encoded by SPYM18_RS01050.
- beta D-Glucose 1-phosphate <-> beta-D-glucose 6-phosphate in the cytosol. phosphoglucomutase (EC 5.4.2.2), encoded by SPYM18_RS03000.
- D-Glucose 1-phosphate <-> D-Glucose 6-phosphate in the cytosol. Phosphoglucomutase (EC 5.4.2.2, 5.4.2.5, 5.4.2.8), encoded by SPYM18_RS05085.
- H2O + Salicin 6-phosphate -> 2-(Hydroxymethyl)phenol + beta-D-glucose 6-phosphate in the cytosol. Salicin 6 phosphate glucohydrolase (EC 3.2.1.86), encoded by SPYM18_RS02760.
- Arbutin 6-phosphate + H2O -> D-Glucose 6-phosphate + Hydroquinone in the cytosol. Arbutin 6-phosphate glucohydrolase (EC 3.2.1.86), encoded by SPYM18_RS02760.
- Arbutin 6-phosphate + H2O -> beta-D-glucose 6-phosphate + Hydroquinone in the cytosol. Arbutin 6-phosphate glucohydrolase (EC 3.2.1.86), encoded by SPYM18_RS02760.
- Acetate + ATP + CoA -> Acetyl-CoA + AMP + Diphosphate in the cytosol. Acetyl Coenzyme A Synthetase (EC 6.2.1.1), no gene assigned.
- S-Acetyldihydrolipoamide + CoA <-> Acetyl-CoA + dihydrolipoamide in the cytosol. pyruvate dehydrogenase (dihydrolipoamide) reversible (EC 2.3.1.12), encoded by SPYM18_RS04370.
- dihydrolipoamide + NAD+ -> H+ + lipoamide + NADH in the cytosol. pyruvate dehydrogenase (dihydrolipoamide dehydrogenase) (EC 1.8.1.4), encoded by SPYM18_RS04380.
- Ethanol + NAD+ <-> Acetaldehyde + H+ + NADH in the cytosol. alcohol dehydrogenase (ethanol) (EC 1.1.1.1, 1.1.1.71), encoded by SPYM18_RS00350 or SPYM18_RS00355.
- 6-Phospho-beta-D-glucosyl-(1,4)-D-glucose + H2O -> D-Glucose 6-phosphate + D-glucose in the cytosol. 6-phospho-beta-glucosidase (EC 3.2.1.86), encoded by SPYM18_RS02760.
- ATP + D-glucose -> ADP + D-Glucose 6-phosphate + H+ in the cytosol. Hexokinase (D-Glucose:ATP) (EC 2.7.1.1, 2.7.1.2), encoded by SPYM18_RS06660.
- D-Glycerate 2-phosphate <-> H2O + Phosphoenolpyruvate in the cytosol. Enolase (EC 4.2.1.11), encoded by SPYM18_RS03440.
- ADP + H+ + Phosphoenolpyruvate -> ATP + Pyruvate in the cytosol. Pyruvate Kinase (EC 2.7.1.40), encoded by SPYM18_RS05320.
- L-lactate + NAD+ <-> H+ + NADH + Pyruvate in the cytosol. L-Lactate Dehydrogenase (EC 1.1.1.27), encoded by SPYM18_RS04805.
- ATP + D-Fructose 1-phosphate -> ADP + D-Fructose 1,6-bisphosphate + H+ in the cytosol. fructose-1-phosphate kinase (EC 2.7.1.56), encoded by SPYM18_RS08585 and SPYM18_RS03935.
- ATP + beta D-glucose -> ADP + beta-D-glucose 6-phosphate + H+ in the cytosol. ATPD-glucose 6-phosphotransferase (EC 2.7.1.1), encoded by SPYM18_RS06660.
- ATP + D-Tagatose 6-phosphate -> ADP + H+ + D-Tagatose 1,6-biphosphate in the cytosol. Phosphofructokinase (EC 2.7.1.11), encoded by (SPYM18_RS08585 and SPYM18_RS03935) or SPYM18_RS05325.

Genes: SPYM18_RS02760, SPYM18_RS00350, SPYM18_RS00355, SPYM18_RS05985, SPYM18_RS03440, SPYM18_RS08420, SPYM18_RS08585, SPYM18_RS03935, SPYM18_RS01050, SPYM18_RS01270, SPYM18_RS06660, SPYM18_RS04805, SPYM18_RS04370, SPYM18_RS04380, SPYM18_RS05325, SPYM18_RS08390, SPYM18_RS06200, SPYM18_RS05085, SPYM18_RS03000, SPYM18_RS05320, SPYM18_RS02905